Porphyrin metabolism in an organism or community that the file does not name
Subsystem of Model Exported from COBRA Toolbox (emilpaulitz/PCM), a genome-scale metabolic model of an organism or community that the file does not name. It holds 4 reactions and 7 genes.

1. uroporphyrinogen I carboxy-lyase, EC 4.1.1.37
   Uroporphyrinogen I => 4 CO2, carbon dioxide + Coproporphyrinogen I  (chloroplast)
   Genes: HYC85_013728 or HYC85_014586 or lcl_JACBKZ010000006.1_prot_KAF5947771.1_615
   Note: Imported from aragem model, gpr from Uniprot

2. protoheme,NADPH---hemoprotein reductase:oxygen oxidoreductase (alpha-methene-oxidizing, hydroxylating), EC 1.14.14.18
   3 O2, oxygen + 5 H+, proton + 3 [Reduced NADPH---hemoprotein reductase] + Heme => 3 H2O, water + 3 [Oxidized NADPH---hemoprotein reductase] + Fe2+ + CO + Biliverdin  (chloroplast)
   Genes: HYC85_026085
   Note: Imported from aragem model, gpr from Uniprot

3. (2E,6E)-farnesyl-diphosphate:protoheme IX farnesyltranstransferase, EC 2.5.1.141
   H2O, water + 2 H+, proton + [PR010301] trans_trans-Farnesyl_diphosphate + Heme => Diphosphate, Pyrophosphate + Heme O  (chloroplast)
   Genes: Potri.002G216100
   Note: Evidence and GPR from Uniprot or BRENDA

4. coproporphyrinogen-III:S-adenosyl-L-methionine oxidoreductase(decarboxylating), EC 1.3.98.3
   2 S-Adenosylmethionine + Coproporphyrinogen_III => 2 CO2, carbon dioxide + 2 L-Methionine + Protoporphyrinogen_IX + 2 5'-Deoxyadenosine  (chloroplast)
   Genes: Potri.015G090400 or Potri.012G092900
   Note: Evidence and GPR from Uniprot or BRENDA